EMBL GEMs Bacillus cereus ATCC 14579: Exchange and demand reactions
Organism: Bacillus cereus ATCC 14579
194 reactions.

Boundary reactions, extracellular space, both ways: D-Glucose; H2O; 1,4-alpha-D-glucan; 2',3'-Cyclic AMP; 2',3'-Cyclic CMP; 2',3'-Cyclic UMP; H+; 2 Hydroxymethyl phenol; 2-Phosphoglycolate; D-Glycerate 2-phosphate; L-Leucine; 3 Hydroxyphenylacetic acid; 3-Methylbutanoic acid; 3-Oxoadipate; 3-Phospho-D-glycerate; 4-Hydroxybenzaldehyde; 4-Hydroxybenzoate; L-Alanine; Chloride; Dextrin; L-Arabinose; L Arabinitol; 4-Aminobutanoate; Acetoacetate; Acetaldehyde; N-Acetyl-D-glucosamine; Acetate; Choline; N-Acetylneuraminate; Phosphate; Riboflavin; Adenosine; Inosine; Ammonium; 2-Oxoglutarate; L-Malate; D-Alanyl-D-alanine; L-Asparagine; D-Alanine; L-Glutamine; Glycine; L-Serine; L-Arginine; AMP; Cys-Gly; Maltotriose; D Arabinose; Fe3+; Arbutin; L-Lysine; Ornithine; L-Aspartate; Potassium; L-Proline; Beta-Alanine; Cellobiose; Methanol; R R 2 3 Butanediol; Butanesulfonate; Butyrate (n-C4:0); Benzaldehyde; Benzoate; Calcium; 1,5-Diaminopentane; Cellulose (n=4 repeating units); Citrate; Magnesium; Mn2+; Co2+; Zinc; Succinate; Formate; Oxalate; CMP; CO2; L-Carnitine; Cu2+; Cu+; O2; L-Glutamate; Cytidine; Deoxyadenosine; DAMP; DCMP; Deoxycytidine; DGMP; D-Lactate; Deoxyribose; D-Serine; DTMP; Deoxyuridine; Celluose (n=500 repeating units, beta-1,4 glc); D-Galacturonate; Ethanolamine; Ethanesulfonate; Ethanol; H2; Fe2+; Folate; D-Fructose; Fumarate; D-Galactose; Reduced glutathione; D Gluconate; D-Glucarate; D-Glucuronate; Beta-1,3/1,4-glucan (Barley, n=1500, Glc beta1->3,4 Glc); Beta-1,3/1,4-glucan (Barley, n=6, Glc beta1->3,4 Glc); Beta-1,3/1,4-glucan (Barley, n=4, Glc beta1->3,4 Glc); Glycerol 3-phosphate; Glycine betaine; Glycolate; Glycerol; Oxidized glutathione; Hydrogen peroxide; Guanine; Hydrogen sulfide; Protoheme; Hexanesulfonate; L-Histidine; 4-Hydroxyphenylacetate; Hydroquinone; Hypoxanthine; Hexanoate (n-C6:0); Taurine; Indole 3 acetaldehyde; L-Idonate; L-Isoleucine; IMP; Isethionate; Lactose; L-Cysteate; L-Lactate; D-Mannose 1-phosphate; Two linked disacharide pentapeptide murein units (uncrosslinked, middle of chain); Two disacharide linked murein units, pentapeptide crosslinked tetrapeptide (A2pm->D-ala) (middle of chain); Two disacharide linked murein units, pentapeptide corsslinked tripeptide (A2pm->A2pm) (middle of chain); Three linked disacharide pentapeptide murein units (uncrosslinked, middle of chain); Three disacharide linked murein units (pentapeptide crosslinked tetrapeptide (A2pm->D-ala) tetrapeptide corsslinked tetrapeptide (A2pm->D-ala)) (middle of chain); Two disacharide linked murein units, tetrapeptide corsslinked tetrapeptide (A2pm->D-ala) (middle of chain); Three disacharide linked murein units (tetrapeptide crosslinked tetrapeptide (A2pm->D-ala) & tetrapeptide corsslinked tetrapeptide (A2pm->D-ala)) (middle of chain); Two linked disacharide pentapeptide and tetrapeptide murein units (uncrosslinked, middle of chain); Two linked disacharide tetrapeptide murein units (uncrosslinked, middle of chain); Two linked disacharide tetrapeptide and tripeptide murein units (uncrosslinked, middle of chain); Two linked disacharide pentapeptide and tripeptide murein units (uncrosslinked, middle of chain); Melibiose; L-Methionine; L Methionine S oxide; Undecaprenyl-diphospho-N-acetylmuramoyl-(N-acetylglucosamine)-L-ala-D-glu-meso-2,6-diaminopimeloyl-D-ala-D-ala; Undecaprenyl diphosphate.

Boundary reactions, extracellular space, both ways: Methanesulfonate; Nitrous oxide; Nitrogen; Nitrite; UMP; Nitrate; Nitric oxide; Uridine; Undecaprenyl diphosphate galactose-rhamnose-mannose-abequose-acetyl; L Ornithine; Phosphoenolpyruvate; (R)-Pantothenate; Propionate (n-C3:0); O-Phospho-L-serine; Putrescine; Pullulan (n=1200 repeat units, alpha-1,4 and alph-1,6 bounds); Pyruvate; Sulfate; Urate; L-Valine; Raffinose; Spermidine; Urea; D-Ribose; Salmochelin-S4; Salicin; Sulfur; Sucrose; Sulfoacetate; Thymidine; Toluene; Trehalose; Tetradecenoate (n-C14:1); Undecaprenyl phosphate; Uracil; Xanthine; Xanthosine 5'-phosphate; Xanthosine.

Boundary reactions, cytosol, leaves the system: 4-Hydroxy-benzyl alcohol; 5'-deoxyribose; Heme O; 4-hydroxy-5-methyl-3(2H)-furanone; Lipoate (protein bound); Siroheme.